Sphingolipid metabolism in Lactobacillus gasseri SJ 9E US
Subsystem of AGORA2 Lactobacillus gasseri SJ 9E US, a genome-scale metabolic model of Lactobacillus gasseri SJ 9E US, version 2.01. It holds 4 reactions and 4 genes.
Reactions are grouped by the subsystem they have in other AGORA2 strains.

1. N-Acetyl-D-galactosaminyl-(N-acetylneuraminyl)-D-galactosyl-D-glucosylceramide Hydrolase (AGAGGCERH)
   N-Acetyl-D-galactosaminyl-1,4-beta-N-acetylneuraminyl-2,3-alpha-D- galactosyl-1,4-beta-D-glucosylceramide + H2O ⇌ N-acetylneuraminate + GA2  (cytoplasm)
   Genes: HMPREF0516_RS04990 or WP_021314891.1

2. (N-Acetylneuraminyl)-D-galactosyl-D-glucosylceramide hydrolase (DGALGCH)
   beta-D-Galactosyl-1,4-beta-D-glucosylceramide + N-acetylneuraminate ⇌ alpha-N-acetylneuraminosyl-(2->3)-beta-D-galactosyl-(1->4)-beta-D-glucosylceramide(1-) + H2O  (cytoplasm)
   Genes: HMPREF0516_RS04990 or WP_021314891.1

3. Sphingomyelin Phosphodiesterase (HMR_0795), EC 3.1.4.12
   H2O + sphingomyelin betaine → choline phosphate(1-) + N-acylsphingosine + H+  (cytoplasm)
   Genes: HMPREF0516_RS01500 or WP_003647795.1

4. Sialidase, Cytosol (Neu2) (NEU21)
   N-acetylneuraminosyl-D-galactosyl-N-acetyl-D-galactosaminyl-(N-acetylneuraminosyl)-D-galactosyl-D-glucosylceramide dianion + H2O → N-acetylneuraminate + ganglioside GM1  (cytoplasm)
   Genes: WP_021314891.1 or HMPREF0516_RS04990